KBase model GCF_000212375.1: Nitrogen metabolism
Organism: Porphyromonas asaccharolytica DSM 20707
5 reactions.
The model file names no subsystems; reactions are grouped by the subsystem or pathway that their identifiers have in BiGG, VMH, KEGG or MetaCyc, so a group may be only a fragment of its pathway.

1. carbonate hydro-lyase (carbon-dioxide-forming), EC 4.2.1.1
   H2O + CO2 => H+ + H2CO3  (cytosol)
   KEGG R00132

2. nitrite Reductase (Ubiquinole-8, periplasm)
   2 H2O + NH3 + 3 Ubiquinone-8 => 2 H+ + Nitrite + 3 Ubiquinol-8  (cytosol)

3. Ammonia:ferredoxin oxidoreductase, EC 1.7.7.1
   8 H+ + Nitrite + 6 Reducedferredoxin => 2 H2O + NH3 + 6 Oxidizedferredoxin  (cytosol)
   KEGG R00790

4. nitric-oxide:ferricytochrome-c oxidoreductase, EC 1.7.2.1
   2 H+ + Nitrite + Cytochrome c2+ => H2O + Cytochrome c3+ + NO  (cytosol)
   KEGG R00783

5. ammonia:ferricytochrome-c oxidoreductase, EC 1.7.2.2
   2 H2O + NH3 + 6 Cytochrome c3+ => 8 H+ + Nitrite + 6 Cytochrome c2+  (cytosol)
   KEGG R05712